1033733.3 (emmamglass/ProbioticsAndWomensHealth): Terpenoid backbone biosynthesis
Organism: Anaerococcus senegalensis JC48
11 reactions and 11 genes.
The model file names no subsystems; reactions are grouped by the subsystem or pathway that their identifiers have in BiGG, VMH, KEGG or MetaCyc, so a group may be only a fragment of its pathway.
The model names genes by KEGG entries, such as apr:Apre_0597. These are probably homologs, not this organism's own genes.

1. (E)-4-hydroxy-3-methylbut-2-en-1-yl-diphosphate:oxidized ferredoxin (rxn32619_c), EC 1.17.7.1
   2-C-methyl-D-erythritol2-4-cyclodiphosphate + 2 H+ + 2 Reducedferredoxin ⇌ 1-Hydroxy-2-methyl-2-butenyl 4-diphosphate + H2O + 2 Oxidizedferredoxin  (cytosol)
   Genes: apr:Apre_0597

2. (E)-4-hydroxy-3-methylbut-2-en-1-yl diphosphate reductase (rxn26481_c), EC 1.17.1.2
   NADH + H+ + 1-Hydroxy-2-methyl-2-butenyl 4-diphosphate → DMAPP + H2O + NAD  (cytosol)
   Genes: sth:STH1670 or piv:NCTC13079_00754

3. Isopentenylpyrophosphate Isomerase (rxn19936_c), EC 5.3.3.2
   Isopentenyldiphosphate ⇌ DMAPP  (cytosol)
   Genes: ment:CS528_02650 or apr:Apre_0190

4. (2E,6E)-farnesyl diphosphate synthetase (rxn38135_c), EC 2.5.1.1
   Isopentenyldiphosphate + DMAPP → PPi + H+ + Geranyldiphosphate  (cytosol)
   Genes: apr:Apre_1029

5. (2E,6E)-farnesyl diphosphate synthase (rxn38104_c), EC 2.5.1.10
   Geranyldiphosphate + Isopentenyldiphosphate → PPi + H+ + Farnesyldiphosphate  (cytosol)
   Genes: apr:Apre_1029

6. Heppp Synthase (rxn29019_c), EC 2.5.1.30
   4 Isopentenyldiphosphate + Farnesyldiphosphate → all-trans-Heptaprenyl diphosphate + 4 PPi + 4 H+  (cytosol)
   Genes: sth:STH903 or apr:Apre_1320

7. Trans,Trans-Farnesyl-Diphosphate:Isopentenyl-Diphosphate Farnesyltranstransferase (rxn38099_c), EC 2.5.1.29
   Isopentenyldiphosphate + Farnesyldiphosphate → Geranylgeranyl diphosphate + PPi + H+  (cytosol)
   Genes: apr:Apre_1029

8. (E)-4-hydroxy-3-methylbut-2-en-1-yl diphosphate reductase (rxn19956_c), EC 1.17.1.2
   NADPH + H+ + 1-Hydroxy-2-methyl-2-butenyl 4-diphosphate → H2O + NADP + Isopentenyldiphosphate  (cytosol)
   Genes: sth:STH1670 or piv:NCTC13079_00754

9. Di-Trans,Poly-Cis-Decaprenyl-Diphosphate:Isopentenyl-Diphosphate (rxn32376_c), EC 2.5.1.31
   trans,trans,cis-Geranylgeranyl diphosphate + 7 Isopentenyldiphosphate → 7 PPi + 7 H+ + Bactoprenyl diphosphate  (cytosol)
   Genes: apr:Apre_0594

10. Cdp-Me Kinase (rxn27525_c), EC 2.7.1.148
   4--cytidine5-diphospho-2-C-methyl-D-erythritol + ATP ⇌ 2-phospho-4--cytidine5-diphospho-2-C-methyl-D-erythritol + ADP + H+  (cytosol)
   Genes: apr:Apre_0491

11. 2-C-methyl-D-erythritol 2,4-cyclodiphosphate synthase (rxn28646_c), EC 4.6.1.12
   CMP + 2-C-methyl-D-erythritol2-4-cyclodiphosphate → 2-phospho-4--cytidine5-diphospho-2-C-methyl-D-erythritol  (cytosol)
   Genes: apr:Apre_0176